# 2-Oxocarboxylic acid metabolism - Nocardioides lacus
KEGG pathway nlb01210
Organism: Nocardioides lacus (Prokaryotes > Bacteria > Actinomycetota > Nocardioides)
Genes are placed on KEGG's reference pathway by orthology. The organism may not use every step.
Only part of this genome's gene assignments is listed here.
Class: Pathway map

[Valine/isoleucine biosynthesis, pyruvate => valine / 2-oxobutanoate => isoleucine (module M00019, complete in this genome)]
1. Pyruvate => (S)-2-Acetolactate. (S)-2-Acetolactate + CO2 <=> 2 Pyruvate (R00226, EC 2.2.1.6). Catalysed by acetolactate synthase I/III small subunit: ilvN (P5P86_07250).
2. (S)-2-Acetolactate <=> 3-Hydroxy-3-methyl-2-oxobutanoic acid (R05071, EC 1.1.1.86). Catalysed by ketol-acid reductoisomerase: ilvC (P5P86_07255).
3. 3-Hydroxy-3-methyl-2-oxobutanoic acid => (R)-2,3-Dihydroxy-3-methylbutanoate. (R)-2,3-Dihydroxy-3-methylbutanoate + NADP+ <=> 3-Hydroxy-3-methyl-2-oxobutanoic acid + NADPH + H+ (R04440, EC 1.1.1.86). Catalysed by ketol-acid reductoisomerase: ilvC.
Alternative to steps 2-3: (S)-2-Acetolactate => (R)-2,3-Dihydroxy-3-methylbutanoate. (R)-2,3-Dihydroxy-3-methylbutanoate + NADP+ <=> (S)-2-Acetolactate + NADPH + H+ (R04439, EC 1.1.1.86). Catalysed by ketol-acid reductoisomerase: ilvC.
4. (R)-2,3-Dihydroxy-3-methylbutanoate => 3-Methyl-2-oxobutanoic acid. (R)-2,3-Dihydroxy-3-methylbutanoate <=> 3-Methyl-2-oxobutanoic acid + H2O (R04441, EC 4.2.1.9). Catalysed by dihydroxy-acid dehydratase: ilvD (P5P86_07215).
5. 3-Methyl-2-oxobutanoic acid <=> L-Valine. Reaction R01214.
6. New starting compound: 2-Oxobutanoate => (S)-2-Aceto-2-hydroxybutanoate. Pyruvate + 2-Oxobutanoate <=> (S)-2-Aceto-2-hydroxybutanoate + CO2 (R08648, EC 2.2.1.6). Catalysed by acetolactate synthase I/III small subunit: ilvN.
7. (S)-2-Aceto-2-hydroxybutanoate <=> (R)-3-Hydroxy-3-methyl-2-oxopentanoate (R05069, EC 1.1.1.86). Catalysed by ketol-acid reductoisomerase: ilvC.
8. (R)-3-Hydroxy-3-methyl-2-oxopentanoate => (R)-2,3-Dihydroxy-3-methylpentanoate. (R)-2,3-Dihydroxy-3-methylpentanoate + NADP+ <=> (R)-3-Hydroxy-3-methyl-2-oxopentanoate + NADPH + H+ (R05068, EC 1.1.1.86). Catalysed by ketol-acid reductoisomerase: ilvC.
9. (R)-2,3-Dihydroxy-3-methylpentanoate => (S)-3-Methyl-2-oxopentanoic acid. (R)-2,3-Dihydroxy-3-methylpentanoate <=> (S)-3-Methyl-2-oxopentanoic acid + H2O (R05070, EC 4.2.1.9). Catalysed by dihydroxy-acid dehydratase: ilvD.
10. (S)-3-Methyl-2-oxopentanoic acid <=> L-Isoleucine. Reaction R02199.

[Citrate cycle, first carbon oxidation, oxaloacetate => 2-oxoglutarate (module M00010, complete in this genome)]
1. Oxaloacetate + Acetyl-CoA => Citrate. Reaction R00351.
2. Citrate => Isocitrate. Reaction R01325 then R01900 or R01324.
3. Isocitrate => 2-Oxoglutarate. Isocitrate + NADP+ <=> Oxalosuccinate + NADPH + H+ (R01899, EC 1.1.1.42). Catalysed by isocitrate dehydrogenase: P5P86_17455. Then: Oxalosuccinate <=> 2-Oxoglutarate + CO2 (R00268, EC 1.1.1.42). Catalysed by isocitrate dehydrogenase: P5P86_17455. Alternatively: Isocitrate + NADP+ <=> 2-Oxoglutarate + CO2 + NADPH + H+ (R00267, EC 1.1.1.42). Catalysed by isocitrate dehydrogenase: P5P86_17455.

[Leucine biosynthesis, 2-oxoisovalerate => 2-oxoisocaproate (module M00432, complete in this genome)]
1. 3-Methyl-2-oxobutanoic acid + Acetyl-CoA => alpha-Isopropylmalate. Reaction R01213.
2. alpha-Isopropylmalate => (2R,3S)-3-Isopropylmalate. alpha-Isopropylmalate <=> 2-Isopropylmaleate + H2O (R03968, EC 4.2.1.33). Catalysed by 3-isopropylmalate/(R)-2-methylmalate dehydratase large subunit: leuC (P5P86_07455); 3-isopropylmalate/(R)-2-methylmalate dehydratase small subunit: leuD (P5P86_07460). Then: (2R,3S)-3-Isopropylmalate <=> 2-Isopropylmaleate + H2O (R04001, EC 4.2.1.33). Catalysed by 3-isopropylmalate/(R)-2-methylmalate dehydratase large subunit: leuC; 3-isopropylmalate/(R)-2-methylmalate dehydratase small subunit: leuD.
3. (2R,3S)-3-Isopropylmalate => 4-Methyl-2-oxopentanoate. Reaction R04426 then R01652.

[Further reactions]
N-Acetyl-L-glutamate => N-Acetyl-L-glutamate 5-phosphate. ATP + N-Acetyl-L-glutamate <=> ADP + N-Acetyl-L-glutamate 5-phosphate (R02649, EC 2.7.2.8). Catalysed by acetylglutamate kinase: argB (P5P86_11065).
N-Acetyl-L-glutamate 5-phosphate => N-Acetyl-L-glutamate 5-semialdehyde. N-Acetyl-L-glutamate 5-semialdehyde + Orthophosphate + NADP+ <=> N-Acetyl-L-glutamate 5-phosphate + NADPH + H+ (R03443, EC 1.2.1.38). Catalysed by N-acetyl-gamma-glutamyl-phosphate reductase: argC (P5P86_11050).
(R)-2-Methylmalate => 2-Methylmaleate. (R)-2-Methylmalate <=> 2-Methylmaleate + H2O (R03896, EC 4.2.1.35). Catalysed by 3-isopropylmalate/(R)-2-methylmalate dehydratase large subunit: leuC; 3-isopropylmalate/(R)-2-methylmalate dehydratase small subunit: leuD.
2-Methylmaleate => D-erythro-3-Methylmalate. 2-Methylmaleate + H2O <=> D-erythro-3-Methylmalate (R03898, EC 4.2.1.35). Catalysed by 3-isopropylmalate/(R)-2-methylmalate dehydratase large subunit: leuC; 3-isopropylmalate/(R)-2-methylmalate dehydratase small subunit: leuD.
2-Oxoglutarate => Succinyl-CoA. 2-Oxoglutarate + CoA + NAD+ <=> Succinyl-CoA + CO2 + NADH + H+ (R08549, EC 1.2.1.105). Catalysed by dihydrolipoyl dehydrogenase: lpdA (P5P86_17220).
2-Oxoadipate => Glutaryl-CoA. 2-Oxoadipate + CoA + NAD+ <=> Glutaryl-CoA + CO2 + NADH + H+ (R01933, EC 1.2.1.-). Catalysed by dihydrolipoyl dehydrogenase: lpdA.
Pyruvate => Acetyl-CoA. Pyruvate + CoA + NAD+ <=> Acetyl-CoA + CO2 + NADH + H+ (R00209, EC 1.2.1.104). Catalysed by pyruvate dehydrogenase E1 component: aceE (P5P86_14010); dihydrolipoyl dehydrogenase: lpdA; pyruvate dehydrogenase E2 component (dihydrolipoyllysine-residue acetyltransferase): sucB (P5P86_13410).
3-Methyl-2-oxobutanoic acid => 2-Methylpropanoyl-CoA. 3-Methyl-2-oxobutanoic acid + CoA + NAD+ <=> 2-Methylpropanoyl-CoA + CO2 + NADH + H+ (R01210, EC 1.2.1.25). Catalysed by 2-oxoisovalerate dehydrogenase E1 component subunit alpha: pdhA (P5P86_00570); dihydrolipoyl dehydrogenase: lpdA.
(S)-3-Methyl-2-oxopentanoic acid => (S)-2-Methylbutanoyl-CoA. (S)-3-Methyl-2-oxopentanoic acid + CoA + NAD+ <=> (S)-2-Methylbutanoyl-CoA + CO2 + NADH + H+ (R03171, EC 1.2.1.25). Catalysed by 2-oxoisovalerate dehydrogenase E1 component subunit alpha: pdhA; dihydrolipoyl dehydrogenase: lpdA.
alpha-Isopropylmalate => (2R,3S)-3-Isopropylmalate. (2R,3S)-3-Isopropylmalate <=> alpha-Isopropylmalate (R10170, EC 4.2.1.33). Catalysed by 3-isopropylmalate/(R)-2-methylmalate dehydratase large subunit: leuC; 3-isopropylmalate/(R)-2-methylmalate dehydratase small subunit: leuD.
4-Methyl-2-oxopentanoate => 3-Methylbutanoyl-CoA. 4-Methyl-2-oxopentanoate + CoA + NAD+ <=> 3-Methylbutanoyl-CoA + CO2 + NADH + H+ (R01651, EC 1.2.1.25). Catalysed by 2-oxoisovalerate dehydrogenase E1 component subunit alpha: pdhA; dihydrolipoyl dehydrogenase: lpdA.
2-(2'-Methylthio)ethylmalic acid <=> 3-(2'-Methylthio)ethylmalic acid (R08620, EC 4.2.1.170). Catalysed by 3-isopropylmalate/(R)-2-methylmalate dehydratase large subunit: leuC.
2-(3'-Methylthio)propylmalic acid <=> 3-(3'-Methylthio)propylmalic acid (R08624, EC 4.2.1.170). Catalysed by 3-isopropylmalate/(R)-2-methylmalate dehydratase large subunit: leuC.
2-(4'-Methylthio)butylmalic acid <=> 3-(4'-Methylthio)butylmalic acid (R08628, EC 4.2.1.170). Catalysed by 3-isopropylmalate/(R)-2-methylmalate dehydratase large subunit: leuC.
2-(5'-Methylthio)pentylmalic acid <=> 3-(5'-Methylthio)pentylmalic acid (R08634, EC 4.2.1.170). Catalysed by 3-isopropylmalate/(R)-2-methylmalate dehydratase large subunit: leuC.
2-(6'-Methylthio)hexylmalic acid <=> 3-(6'-Methylthio)hexylmalic acid (R08641, EC 4.2.1.170). Catalysed by 3-isopropylmalate/(R)-2-methylmalate dehydratase large subunit: leuC.
2-(7'-Methylthio)heptylmalic acid <=> 3-(7'-Methylthio)heptylmalic acid (R08645, EC 4.2.1.170). Catalysed by 3-isopropylmalate/(R)-2-methylmalate dehydratase large subunit: leuC.

[Modules complete in this genome]
Valine/isoleucine biosynthesis, pyruvate => valine / 2-oxobutanoate => isoleucine (M00019)
Citrate cycle, first carbon oxidation, oxaloacetate => 2-oxoglutarate (M00010)
Citrate cycle, second carbon oxidation, 2-oxoglutarate => oxaloacetate (M00011)
Leucine biosynthesis, 2-oxoisovalerate => 2-oxoisocaproate (M00432)
Pyruvate oxidation, pyruvate => acetyl-CoA (M00307)
